Valine, leucine and isoleucine biosynthesis in Pseudomonas ogarae
Subsystem of KBase model GCF_000237065.1, a genome-scale metabolic model of Pseudomonas ogarae. It holds 10 reactions and 11 genes.
The model file names no subsystems; reactions are grouped by the subsystem or pathway that their identifiers have in BiGG, VMH, KEGG or MetaCyc, so a group may be only a fragment of its pathway.

1. (S)-2-Aceto-2-hydroxybutanoate:NADP+ oxidoreductase (isomerizing), EC 1.1.1.86, 5.4.99.3
   2-Aceto-2-hydroxybutanoate <=> (R)-3-Hydroxy-3-methyl-2-oxopentanoate  (cytosol)
   Genes: PSF113_RS55645

2. (R)-2,3-Dihydroxy-3-methylpentanoate:NADP+ oxidoreductase (isomerizing), EC 1.1.1.86
   NADP + 2,3-Dihydroxy-3-methylvalerate <=> NADPH + H+ + (R)-3-Hydroxy-3-methyl-2-oxopentanoate  (cytosol)
   Genes: PSF113_RS55645

3. L-Valine:pyruvate aminotransferase, EC 2.6.1.66
   Pyruvate + L-Valine <=> L-Alanine + 3-Methyl-2-oxobutanoate  (cytosol)
   Genes: PSF113_RS55725

4. acetyl-CoA:3-methyl-2-oxobutanoate C-acetyltransferase (thioester-hydrolysing, carboxymethyl-forming), EC 2.3.3.13, 4.1.3.12
   H2O + Acetyl-CoA + 3-Methyl-2-oxobutanoate => CoA + H+ + 2-Isopropylmalate  (cytosol)
   Genes: PSF113_RS35560 and PSF113_RS34385

5. 2-Isopropylmalate hydro-lyase, EC 4.2.1.33
   2-Isopropylmalate <=> H2O + 2-Isopropylmaleate  (cytosol)
   Genes: (PSF113_RS48565 and PSF113_RS39970) or (PSF113_RS48560 and PSF113_RS39965) or (PSF113_RS39965 and PSF113_RS48565 and PSF113_RS48560 and PSF113_RS39970)

6. 3-Isopropylmalate hydro-lyase, EC 4.2.1.33
   3-Isopropylmalate <=> H2O + 2-Isopropylmaleate  (cytosol)
   Genes: (PSF113_RS48565 and PSF113_RS39970) or (PSF113_RS48560 and PSF113_RS39965) or (PSF113_RS39965 and PSF113_RS48565 and PSF113_RS48560 and PSF113_RS39970)

7. 3-Isopropylmalate:NAD+ oxidoreductase, EC 1.1.1.85
   NAD + 3-Isopropylmalate <=> NADH + H+ + 2-isopropyl-3-oxosuccinate  (cytosol)
   Genes: PSF113_RS39980

8. L-Isoleucine:NAD+ oxidoreductase(deaminating), EC 1.4.1.9
   H2O + NAD + L-Isoleucine <=> NADH + NH3 + H+ + 3MOP  (cytosol)
   Genes: PSF113_RS55085

9. (R)-2,3-Dihydroxy-3-methylpentanoate hydro-lyase, EC 4.2.1.9
   2,3-Dihydroxy-3-methylvalerate => H2O + 3MOP  (cytosol)
   Genes: PSF113_RS58695

10. (R)-2,3-Dihydroxy-3-methylbutanoate:NADP+ oxidoreductase (isomerizing), EC 1.1.1.86
   NADP + 2,3-Dihydroxy-isovalerate <=> NADPH + H+ + 2-Oxo-3-hydroxyisovalerate  (cytosol)
   Genes: PSF113_RS55645